One subsystem of . (ModelSEED/MicrobiomeNotebooks), a genome-scale metabolic model of an organism or community that the file does not name: 3 reactions and 3 genes.
The model file names no subsystems; reactions are grouped by the subsystem or pathway that their identifiers have in BiGG, VMH, KEGG or MetaCyc, so a group may be only a fragment of its pathway.

1. UDP-N-acetylmuramate:L-alanine ligase (ADP-forming), EC 6.3.2.8
   ATP + L-Alanine + UDP-MurNAc → ADP + Phosphate + H+ + UDP-N-acetylmuramoyl-L-alanine  (cytosol)
   Genes: BGDBBA_00945

2. UDP-N-acetylmuramoyl-L-alanine:D-glutamate ligase(ADP-forming), EC 6.3.2.9
   ATP + D-Glutamate + UDP-N-acetylmuramoyl-L-alanine → ADP + Phosphate + H+ + UDP-N-acetylmuramoyl-L-alanyl-D-glutamate  (cytosol)
   Genes: BGDBBA_07015

3. glutamate racemase, EC 5.1.1.3
   L-Glutamate ⇌ D-Glutamate  (cytosol)
   Genes: BGDBBA_12425

Subsystem: D-Glutamine and D-glutamate metabolism